Streptomycin biosynthesis in an organism or community that the file does not name
Subsystem of 548480.3.PATRIC.KEGGprot.bhi (csbl/cdifficile_diet_interactions), a genome-scale metabolic model of an organism or community that the file does not name. It holds 5 reactions and 13 genes.
The model file names no subsystems; reactions are grouped by the subsystem or pathway that their identifiers have in BiGG, VMH, KEGG or MetaCyc, so a group may be only a fragment of its pathway.
Gene identifiers with a prefix, such as bbp:BBPR_0078, appear to be sequence matches in KEGG and can belong to other species.

- TTP + Glucose-1-phosphate <=> dTDPglucose + PPi in the cytosol. Dttp:Alpha-D-Glucose-1-Phosphate Thymidylyltransferase (EC 2.7.7.24), encoded by bbp:BBPR_0078.
- dTDPglucose => H2O + dTDP-4-oxo-6-deoxy-D-glucose in the cytosol. Dtdp-Glucose 4,6-Dehydratase (EC 4.2.1.46), encoded by bbrj:B7017_2010.
- dTDP-4-oxo-6-deoxy-D-glucose <=> dTDP-4-oxo-L-rhamnose in the cytosol. dTDP-4-dehydro-6-deoxy-D-glucose 3,5-epimerase (EC 5.1.3.13), encoded by mhos:CXR34_13810.
- ATP + D-Glucose <=> ADP + H+ + D-glucose-6-phosphate in the cytosol. Hexokinase (EC 2.7.1.1, 2.7.1.2), encoded by ocn:CUC15_11235 or ptx:ABW99_20025 or cwo:Cwoe_5641 or atm:ANT_08960 or abas:ACPOL_4896 or bagr:BA6348_24745 or bsca:BBSC_1786 or ssb:SSUBM407_0511 or blo:BL1691.
- Inositol 3-phosphate + H2O => Phosphate + L-Inositol in the cytosol. Myo-Inositol-1(Or 4)-Monophosphatase (EC 3.1.3.25), encoded by blf:BLIF_1512.